mbry_add_from_modelseed_4 (xinlia/BuildGEM): Pyruvate metabolism
Organism: Methylocystis bryophila
13 reactions.
The model file names no subsystems; reactions are grouped by the subsystem or pathway that their identifiers have in BiGG, VMH, KEGG or MetaCyc, so a group may be only a fragment of its pathway.

reaction | equation | compartment | EC | gene rule | PMID
rxn00251_c0: phosphate:oxaloacetate carboxy-lyase (adding phosphate;phosphoenolpyruvate-forming) | Phosphate + Oxaloacetate + H+ => H2O + CO2 + Phosphoenolpyruvate | cytosol | 4.1.1.31 | - | -
rxn00151_c0: ATP:pyruvate,phosphate phosphotransferase | ATP + Phosphate + Pyruvate <=> PPi + AMP + Phosphoenolpyruvate + 2 H+ | cytosol | 2.7.9.1 | - | -
rxn00147_c0: ATP:pyruvate,water phosphotransferase | H2O + ATP + Pyruvate <=> Phosphate + AMP + Phosphoenolpyruvate + 3 H+ | cytosol | 2.7.9.2 | - | -
rxn01834_c0: (R)-S-Lactoylglutathione methylglyoxal-lyase (isomerizing) | (R)-S-Lactoylglutathione <=> GSH + 2-Oxopropanal | cytosol | 4.4.1.5 | - | -
rxn01274_c0: (R)-S-Lactoylglutathione hydrolase | H2O + (R)-S-Lactoylglutathione => D-Lactate + GSH + H+ | cytosol | 3.1.2.6 | - | -
rxn00161_c0: (S)-Malate:NADP+ oxidoreductase(oxaloacetate-decarboxylating) | NADP + L-Malate <=> NADPH + CO2 + Pyruvate | cytosol | 1.1.1.40 | - | -
rxn02253_c0: pyruvate:ubiquinone oxidoreductase | Ferricytochrome b1 + H2O + Pyruvate => Ferrocytochrome b1 + CO2 + Acetate + 2 H+ | cytosol | 1.2.5.1 | - | -
rxn00677_c0: Acetyl-CoA:propanoate CoA-transferase | Propionate + Acetyl-CoA <=> Acetate + Propionyl-CoA | cytosol | 2.8.3.1 | - | -
rxn00226_c0: ATP:acetate adenylyltransferase | ATP + Acetate <=> PPi + Acetyl adenylate | cytosol | 6.2.1.1 | - | -
rxn00176_c0: acetyl adenylate:CoA acetyltransferase | Acetyl adenylate + CoA <=> AMP + Acetyl-CoA + H+ | cytosol | 6.2.1.1 | - | -
rxn01667_c0: NTP:pyruvate O2-phosphotransferase | Pyruvate + NTP => Phosphoenolpyruvate + H+ + NDP | cytosol | 2.7.1.40 | - | -
rxn00145_c0: (S)-Lactate:ferricytochrome-c 2-oxidoreductase | 2 Cytochrome c3+ + L-Lactate => 2 Cytochrome c2+ + Pyruvate + 2 H+ | cytosol | 1.1.2.3 | - | -
rxn00227_c0: Acetyl phosphate phosphohydrolase | H2O + Acetylphosphate => Phosphate + Acetate + H+ | cytosol | 3.6.1.7 | - | -